Nonribosomal peptide structures - Zymomonas mobilis subsp. mobilis NCIMB 11163
KEGG pathway zmn01054
Organism: Zymomonas mobilis subsp. mobilis NCIMB 11163 (Prokaryotes > Bacteria > Alphaproteobacteria > Zymomonas)
Projected from a reference pathway through KEGG orthologs, so not all of it need apply to this organism.
Class: Metabolism > Metabolism of terpenoids and polyketides

Genes
* Za10_0168: aspartate racemase [K01779; EC 5.1.1.13]
* Za10_0870: aspartate racemase [K01779; EC 5.1.1.13]
